AGORA2 Staphylococcus aureus M0822: Transport, extracellular (part 2 of 2)
Organism: Staphylococcus aureus M0822
184 reactions and 147 genes.

- ATP [cytosol] + Glycylphenylalanine [extracellular space] + H2O [cytosol] -> ADP [cytosol] + Glycylphenylalanine [cytosol] + H+ [cytosol] + phosphate [cytosol]. Glycyl-L-phenylalanine transport via ABC system, encoded by (B463_RS08425 or B463_RS08405) or (B463_RS08435 or B463_RS08395) or (B463_RS08400 or B463_RS08420) or B463_RS16140 or (B463_RS08410 or B463_RS04960 or B463_RS08415).
- ATP [cytosol] + Glycylproline [extracellular space] + H2O [cytosol] -> ADP [cytosol] + Glycylproline [cytosol] + H+ [cytosol] + phosphate [cytosol]. Glycyl-L-proline transport via ABC system, encoded by (B463_RS08425 or B463_RS08405) or (B463_RS08435 or B463_RS08395) or (B463_RS08400 or B463_RS08420) or B463_RS16140 or (B463_RS08415 or B463_RS08410 or B463_RS04960).
- ATP [cytosol] + Glycyl-L-tyrosine [extracellular space] + H2O [cytosol] -> ADP [cytosol] + Glycyl-L-tyrosine [cytosol] + H+ [cytosol] + phosphate [cytosol]. Glycyl-L-tyrosine transport via ABC system, encoded by (B463_RS08425 or B463_RS08405) or (B463_RS08435 or B463_RS08395) or (B463_RS08420 or B463_RS08400) or B463_RS16140 or (B463_RS08410 or B463_RS04960 or B463_RS08415).
- Glycine [extracellular space] + H+ [extracellular space] <-> Glycine [cytosol] + H+ [cytosol]. Glycine Reversible Transport via Proton Symport, encoded by 1213727.3.1565_7.peg or 1213727.3.2360_7.peg.
- H2O [extracellular space] <-> H2O [cytosol]. H2O Transport via Diffusion, no gene assigned.
- Hydrogen sulfide [extracellular space] <-> Hydrogen sulfide [cytosol]. h2s transport (diffusion), no gene assigned.
- ATP [cytosol] + H2O [cytosol] + Protoheme [extracellular space] -> ADP [cytosol] + H+ [cytosol] + Protoheme [cytosol] + phosphate [cytosol]. Heme transport via ABC system (EC 3.6.3.41), encoded by (B463_RS04360 or B463_RS08640 or B463_RS14660) and B463_RS14650 and B463_RS14655.
- ATP [cytosol] + H2O [cytosol] + Hg2+ [cytosol] -> ADP [cytosol] + H+ [cytosol] + Hg2+ [extracellular space] + phosphate [cytosol]. Mercury (Hg+2) ABC transporter, encoded by B463_RS16585.
- L-histidine [cytosol] <-> L-histidine [extracellular space]. Transport of L-Histidine by Y+ Transporter, encoded by 1213727.3.2223_16.peg.
- H+ [extracellular space] + L-isoleucine [extracellular space] <-> H+ [cytosol] + L-isoleucine [cytosol]. L-isoleucine reversible transport via proton symport, encoded by B463_RS05295 or B463_RS04710 or B463_RS10475.
- L-isoleucine [extracellular space] + Sodium [extracellular space] -> L-isoleucine [cytosol] + Sodium [cytosol]. Transport of L-Isoleucine  via Sodium Symport, encoded by 1213727.3.1278_27.peg or 1213727.3.250_27.peg.
- H+ [extracellular space] + Inosine [extracellular space] <-> H+ [cytosol] + Inosine [cytosol]. Inosine Transport in via Proton Symport, Reversible, encoded by B463_RS06310.
- Lactose [extracellular space] + Phosphoenolpyruvate [cytosol] -> Lactose 6-phosphate [cytosol] + Pyruvate [cytosol]. Lactose transport via PEP:Pyr PTS (EC 2.8.3.1), encoded by B463_RS14725 or B463_RS14730 or B463_RS14725.
- H+ [extracellular space] + L-leucine [extracellular space] <-> H+ [cytosol] + L-leucine [cytosol]. L-leucine reversible transport via proton symport, encoded by B463_RS05295 or B463_RS10475 or B463_RS04710.
- L-leucine [extracellular space] + Sodium [extracellular space] -> L-leucine [cytosol] + Sodium [cytosol]. Transport of L-Leucine via Sodium Symport, encoded by 1213727.3.1278_27.peg or 1213727.3.250_27.peg.
- H+ [extracellular space] + L-lysine [cytosol] -> H+ [cytosol] + L-lysine [extracellular space]. L-lysine transport out via proton antiport (cytoplasm to extracellular), encoded by B463_RS07710.
- H+ [extracellular space] + L-lactate [extracellular space] <-> H+ [cytosol] + L-lactate [cytosol]. L-Lactate Reversible Transport via Proton Symport, encoded by B463_RS04335 or B463_RS15570.
- L-malate [extracellular space] + Sodium [extracellular space] <-> L-malate [cytosol] + Sodium [cytosol]. na1[c]/malate symporter, encoded by B463_RS17265.
- H+ [extracellular space] + L-malate [extracellular space] <-> H+ [cytosol] + L-malate [cytosol]. L-malate reversible transport via proton symport, encoded by B463_RS17265.
- ATP [cytosol] + H2O [cytosol] + Maltohexaose [extracellular space] -> ADP [cytosol] + H+ [cytosol] + Maltohexaose [cytosol] + phosphate [cytosol]. maltohexaose transport via ABC system, encoded by B463_RS04855 or B463_RS04860 or B463_RS04845 or B463_RS04850.
- ATP [cytosol] + H2O [cytosol] + maltotriose [extracellular space] -> ADP [cytosol] + H+ [cytosol] + maltotriose [cytosol] + phosphate [cytosol]. Maltotriose transport via ABC system (EC 3.6.3), encoded by B463_RS04850 and B463_RS04855 and B463_RS04845 and B463_RS04860.
- ATP [cytosol] + H2O [cytosol] + Maltose [extracellular space] -> ADP [cytosol] + H+ [cytosol] + Maltose [cytosol] + phosphate [cytosol]. maltose transport via ABC system (EC 3.6.3.19), encoded by B463_RS04845 or B463_RS04845 or (B463_RS04860 and B463_RS04855 and B463_RS04850).
- Maltose [extracellular space] + Phosphoenolpyruvate [cytosol] -> Maltose 6-phosphate [cytosol] + Pyruvate [cytosol]. maltose transport via PEP:Pyr PTS, encoded by B463_RS04985 and B463_RS08870 and B463_RS04985 and unknown gene.
- D-Mannose 6-phosphate [extracellular space] + 2 phosphate [cytosol] -> D-Mannose 6-phosphate [cytosol] + 2 phosphate [extracellular space]. Mannose-6-phosphate transport via phosphate antiport, encoded by B463_RS04885.
- ATP [cytosol] + H2O [cytosol] + D-Mannose [extracellular space] -> ADP [cytosol] + H+ [cytosol] + D-Mannose [cytosol] + phosphate [cytosol]. mannose transport via ABC transporter, no gene assigned.
- D-Mannose [extracellular space] + Phosphoenolpyruvate [cytosol] -> D-Mannose 6-phosphate [cytosol] + Pyruvate [cytosol]. D-mannose transport via PEP:Pyr PTS, encoded by unknown gene and B463_RS17005 and B463_RS08870 and B463_RS17005 and B463_RS17005.
- ATP [cytosol] + H2O [cytosol] + L-methionyl-L-alanine [extracellular space] -> ADP [cytosol] + H+ [cytosol] + L-methionyl-L-alanine [cytosol] + phosphate [cytosol]. L-methionyl-L-alanine transport via ABC system, encoded by (B463_RS08405 or B463_RS08425) or (B463_RS08395 or B463_RS08435) or (B463_RS08400 or B463_RS08420) or B463_RS16140 or (B463_RS08415 or B463_RS04960 or B463_RS08410).
- ATP [cytosol] + H2O [cytosol] + D-Methionine [extracellular space] -> ADP [cytosol] + H+ [cytosol] + D-Methionine [cytosol] + phosphate [cytosol]. D-methionine transport via ABC system, encoded by (B463_RS07775 or B463_RS05930) and unknown gene and (B463_RS07780 or B463_RS05935).
- ATP [cytosol] + H2O [cytosol] + L-Methionine Sulfoxide [extracellular space] -> ADP [cytosol] + H+ [cytosol] + L-Methionine Sulfoxide [cytosol] + phosphate [cytosol]. L-methionine S-oxide transport via ABC system, encoded by (B463_RS07775 or B463_RS05930) and (B463_RS07780 or B463_RS05935) and unknown gene.
- ATP [cytosol] + H2O [cytosol] + L-methionine-R-sulfoxide [extracellular space] -> ADP [cytosol] + H+ [cytosol] + L-methionine-R-sulfoxide [cytosol] + phosphate [cytosol]. L-methionine R-oxide transport via ABC system, encoded by (B463_RS07780 or B463_RS05935) and unknown gene and (B463_RS05930 or B463_RS07775).
- ATP [cytosol] + H2O [cytosol] + L-methionine [extracellular space] -> ADP [cytosol] + H+ [cytosol] + L-methionine [cytosol] + phosphate [cytosol]. L-methionine transport via ABC system, encoded by 1213727.3.2602_28.peg or 1213727.3.2604_26.peg or 1213727.3.381_23.peg or 1213727.3.733_23.peg.
- H+ [extracellular space] + L-methionine [extracellular space] <-> H+ [cytosol] + L-methionine [cytosol]. L-methionine reversible transport via proton symport, encoded by 1213727.3.2233.peg.
- Menaquinone 8 [cytosol] <-> Menaquinone 8 [extracellular space]. Menaquinone Secretion/ Uptake (Menaquinone 8), no gene assigned.
- D-Mannitol [extracellular space] + Phosphoenolpyruvate [cytosol] -> D-Mannitol 1-phosphate [cytosol] + Pyruvate [cytosol]. mannitol transport via PEP:Pyr PTS, encoded by B463_RS14525 and B463_RS08870 and B463_RS14515 and unknown gene and B463_RS14515.
- ATP [cytosol] + H2O [cytosol] + Mn2+ [extracellular space] -> ADP [cytosol] + H+ [cytosol] + Mn2+ [cytosol] + phosphate [cytosol]. manganese transport via ABC system (EC 3.6.3.35), encoded by B463_RS06860 and B463_RS06865 and unknown gene and B463_RS06870.
- H+ [extracellular space] + Mn2+ [extracellular space] -> H+ [cytosol] + Mn2+ [cytosol]. manganese transport in via proton symport, encoded by B463_RS08975.
- Menaquinone 7 [cytosol] -> Menaquinone 7 [extracellular space]. Menaquinone 7 secretion, no gene assigned.
- H+ [cytosol] + Nicotinate [cytosol] <-> H+ [extracellular space] + Nicotinate [extracellular space]. Nicotinic acid transport by proton symport reversible, no gene assigned.
- H+ [extracellular space] + Sodium [cytosol] -> H+ [cytosol] + Sodium [extracellular space]. sodium transport out via proton antiport, encoded by (B463_RS06850 or B463_RS08505 or B463_RS16005) or ((B463_RS06850 or B463_RS08505 or B463_RS16005) and B463_RS15240).
- H+ [cytosol] + Nicotinamide [cytosol] <-> H+ [extracellular space] + Nicotinamide [extracellular space]. Nicotinamide transport by proton symport reversible, no gene assigned.
- Ammonium [extracellular space] <-> Ammonium [cytosol]. Transport of Ammonium ion (EC 3.2.1.18), no gene assigned.
- ATP [cytosol] + H2O [cytosol] + nickel [extracellular space] -> ADP [cytosol] + H+ [cytosol] + nickel [cytosol] + phosphate [cytosol]. nickel transport via ABC system (EC 3.6.3.24), encoded by B463_RS18340 or B463_RS18345.
- H+ [extracellular space] + Nitrate [extracellular space] -> H+ [cytosol] + Nitrate [cytosol]. nitrate transport in via proton symport, encoded by B463_RS15750.
- Nitrite [cytosol] + Nitrate [extracellular space] -> Nitrite [extracellular space] + Nitrate [cytosol]. nitrate transport in via nitrite antiport, encoded by 1213727.3.2311_15.peg.
- O2 [extracellular space] -> O2 [cytosol]. O2 transport in via diffusion, no gene assigned.
- ATP [cytosol] + H2O [cytosol] + Lead [cytosol] -> ADP [cytosol] + H+ [cytosol] + Lead [extracellular space] + phosphate [cytosol]. Lead (Pb+2) ABC transporter, encoded by B463_RS16585.
- Pimelate [extracellular space] <-> Pimelate [cytosol]. pimelate transport via diffusion, reversible, no gene assigned.
- ATP [cytosol] + H2O [cytosol] + phosphate [extracellular space] -> ADP [cytosol] + H+ [cytosol] + 2 phosphate [cytosol]. phosphate transport via ABC system (EC 3.6.3.27), encoded by B463_RS10370 and B463_RS10375 and B463_RS10380 and B463_RS10385.
- H+ [extracellular space] + phosphate [extracellular space] -> H+ [cytosol] + phosphate [cytosol]. PIt6b irreversible, encoded by B463_RS07025.
- 3 Sodium [extracellular space] + phosphate [extracellular space] -> 3 Sodium [cytosol] + phosphate [cytosol]. PIt7ir, encoded by B463_RS04310.
- Sodium [extracellular space] + (R)-Pantothenate [extracellular space] -> Sodium [cytosol] + (R)-Pantothenate [cytosol]. Pantothenate sodium symporter, encoded by 1213727.3.1833_1.peg.
- H+ [cytosol] + Diphosphate [cytosol] -> H+ [extracellular space] + Diphosphate [extracellular space]. Diphosphate export via proton symport, encoded by B463_RS07025.
- L-proline [extracellular space] <-> L-proline [cytosol]. Transport of Proline via Pat4, encoded by B463_RS06580.
- H+ [extracellular space] + L-proline [extracellular space] -> H+ [cytosol] + L-proline [cytosol]. L proline transport in via proton symport, encoded by B463_RS06580.
- Sodium [extracellular space] + L-proline [extracellular space] -> Sodium [cytosol] + L-proline [cytosol]. Na+/Proline-L Symporter, encoded by B463_RS13375.
- ATP [cytosol] + H2O [cytosol] + Putrescine [extracellular space] -> ADP [cytosol] + H+ [cytosol] + phosphate [cytosol] + Putrescine [cytosol]. Putrescine-ABC transport (EC 3.6.3.31), encoded by B463_RS08950 and B463_RS08945 and B463_RS08955 and unknown gene and B463_RS08960 and unknown genes.
- H+ [extracellular space] + Riboflavin [extracellular space] <-> H+ [cytosol] + Riboflavin [cytosol]. riboflavin transport in via proton symport reversible, encoded by B463_RS10845.
- Phosphoenolpyruvate [cytosol] + Salicin [extracellular space] -> Pyruvate [cytosol] + Salicin 6-phosphate [cytosol]. salicin transport via PEP:Pyr PTS, encoded by unknown genes and B463_RS08870 and unknown genes.
- Phosphoenolpyruvate [cytosol] + D-glucitol [extracellular space] -> Pyruvate [cytosol] + D-Sorbitol 6-phosphate [cytosol]. D sorbitol transport via PEPPyr PTS, encoded by unknown genes and B463_RS08870 and unknown genes.
- H+ [extracellular space] + L-serine [extracellular space] <-> H+ [cytosol] + L-serine [cytosol]. L-serine reversible transport via proton symport, encoded by B463_RS11870 or B463_RS16000.
- ATP [cytosol] + H2O [cytosol] + Siroheme [extracellular space] -> ADP [cytosol] + H+ [cytosol] + phosphate [cytosol] + Siroheme [cytosol]. Siroheme transport via ABC system, no gene assigned.
- H+ [extracellular space] + sulfate [extracellular space] <-> H+ [cytosol] + sulfate [cytosol]. sulfate transport in via proton symport, no gene assigned.
- ATP [cytosol] + H2O [cytosol] + Spermidine [extracellular space] -> ADP [cytosol] + H+ [cytosol] + phosphate [cytosol] + Spermidine [cytosol]. spermidine transport via ABC system (EC 3.6.3.31), encoded by B463_RS08955 and unknown gene and B463_RS08950 and B463_RS08945 and unknown genes and B463_RS08960.
- H+ [extracellular space] + Succinate [extracellular space] <-> H+ [cytosol] + Succinate [cytosol]. succinate transport via proton symport, no gene assigned.
- Phosphoenolpyruvate [cytosol] + Sucrose [extracellular space] -> Pyruvate [cytosol] + Sucrose 6-phosphate [cytosol]. sucrose transport via PEP:Pyr PTS (EC 2.7.1.69), encoded by B463_RS15625 and B463_RS08870 and B463_RS15625 and unknown gene.
- H+ [extracellular space] + Thymidine [extracellular space] <-> H+ [cytosol] + Thymidine [cytosol]. Thymidine Transport in via Proton Symport Reversible, encoded by B463_RS06310.
- Sodium [extracellular space] + Thymidine [extracellular space] -> Sodium [cytosol] + Thymidine [cytosol]. Thymidine Transport in via Sodium Symport, encoded by B463_RS05330.
- ATP [cytosol] + H2O [cytosol] + Thiamin [extracellular space] -> ADP [cytosol] + H+ [cytosol] + phosphate [cytosol] + Thiamin [cytosol]. thiamine transport via ABC system, no gene assigned.
- Thiamin [extracellular space] <-> Thiamin [cytosol]. Thiamine Transprot (Passive - Red Blood Cell), no gene assigned.
- H+ [extracellular space] + Trimethylamine N-oxide [extracellular space] <-> H+ [cytosol] + Trimethylamine N-oxide [cytosol]. Trimethylamine N-oxide transport via proton symport, reversible, no gene assigned.
- H+ [extracellular space] + trimethylamine [extracellular space] <-> H+ [cytosol] + trimethylamine [cytosol]. Trimethylamine transport via proton symport, reversible, no gene assigned.
- Phosphoenolpyruvate [cytosol] + Trehalose [extracellular space] -> Pyruvate [cytosol] + alpha,alpha-Trehalose 6-phosphate [cytosol]. trehalose transport via PEP:Pyr PTS (EC 2.7.1.69), encoded by B463_RS05990 and unknown gene and B463_RS05990 and B463_RS08870.
- H+ [extracellular space] + uracil [extracellular space] -> H+ [cytosol] + uracil [cytosol]. uracil transport in via proton symport, encoded by B463_RS09445.
- Urea [extracellular space] <-> Urea [cytosol]. Urea Transport via Facilitate Diffusion, encoded by B463_RS15175.
- H+ [extracellular space] + Uridine [extracellular space] <-> H+ [cytosol] + Uridine [cytosol]. Uridine Transport in via Proton Symport Reversible, encoded by B463_RS06310.
- Sodium [extracellular space] + Uridine [extracellular space] -> Sodium [cytosol] + Uridine [cytosol]. Uridine Transport in via Sodium Symport, encoded by B463_RS05330.
- H+ [extracellular space] + L-valine [extracellular space] <-> H+ [cytosol] + L-valine [cytosol]. L-valine reversible transport via proton symport, encoded by B463_RS10475 or B463_RS04710 or B463_RS05295.
- Sodium [extracellular space] + L-valine [extracellular space] -> Sodium [cytosol] + L-valine [cytosol]. L-Valine Transport in via Sodium Symport, encoded by 1213727.3.1278_27.peg or 1213727.3.250_27.peg.
- H+ [extracellular space] + Xanthine [extracellular space] -> H+ [cytosol] + Xanthine [cytosol]. xanthine transport in via proton symport, encoded by 1213727.3.333.peg.
- ATP [cytosol] + H2O [cytosol] + Zinc [extracellular space] -> ADP [cytosol] + H+ [cytosol] + phosphate [cytosol] + Zinc [cytosol]. zinc transport via ABC system (EC 3.6.3.5), encoded by B463_RS11195 and B463_RS11190 and unknown gene.
- L-glutamate [extracellular space] + Sodium [extracellular space] -> L-glutamate [cytosol] + Sodium [cytosol]. Major Facilitator (Mfs) Tcdb:2.A.18.6.3, encoded by B463_RS15460.
- formaldehyde [extracellular space] <-> formaldehyde [cytosol]. Free Diffusion, no gene assigned.
- Chloride [extracellular space] <-> Chloride [cytosol]. Major Facilitator(MFS) TCDB:2.A.1.14.6, no gene assigned.
- Adenosylcobalamin [extracellular space] + ATP [cytosol] + H2O [cytosol] -> Adenosylcobalamin [cytosol] + ADP [cytosol] + H+ [cytosol] + phosphate [cytosol]. Adenosylcobalamin transport via ABC system, encoded by 1213727.3.2085_55.peg or 1213727.3.531_55.peg.
- Adenosylcobalamin [cytosol] -> Adenosylcobalamin [extracellular space]. Release of B12 by SIMPle Diffusion, no gene assigned.
- ATP [cytosol] + Cob(I)alamin [extracellular space] + H2O [cytosol] -> ADP [cytosol] + Cob(I)alamin [cytosol] + H+ [cytosol] + phosphate [cytosol]. Cob(1)alamin transport via ABC system (EC 3.6.3.33), no gene assigned.
- Cob(I)alamin [cytosol] -> Cob(I)alamin [extracellular space]. Cobalamin secretion, no gene assigned.
- ATP [cytosol] + Cu2+ [extracellular space] + H2O [cytosol] -> ADP [cytosol] + Cu2+ [cytosol] + H+ [cytosol] + phosphate [cytosol]. Copper transport via ABC system (EC 3.6.3.4), encoded by B463_RS16585.
- ATP [cytosol] + Cu2+ [cytosol] + H2O [cytosol] -> ADP [cytosol] + Cu2+ [extracellular space] + H+ [cytosol] + phosphate [cytosol]. Copper export via ATPase (EC 3.6.3, 3.6.3.4), encoded by B463_RS16585.
- ATP [cytosol] + H2O [cytosol] + potassium [extracellular space] -> ADP [cytosol] + H+ [extracellular space] + potassium [cytosol] + phosphate [cytosol]. H+/K+ Gastric/Non-Gastric P-ATPase And ABC ATPase (EC 3.6.3.10, 3.6.3.12), encoded by (B463_RS14145 or B463_RS04180) or (B463_RS04175 or B463_RS14150) or B463_RS14140.
- potassium [extracellular space] <-> potassium [cytosol]. potassium transport via uniport reversible (facilitated diffusion), no gene assigned.
- H+ [extracellular space] + potassium [cytosol] -> H+ [cytosol] + potassium [extracellular space]. potassium proton antiporter irreversible, encoded by B463_RS08890.
- potassium [cytosol] + Ammonium [extracellular space] -> potassium [extracellular space] + Ammonium [cytosol]. ammonium transport out via K+ antiport, encoded by B463_RS13955.
- ATP [cytosol] + H2O [cytosol] + magnesium [extracellular space] -> ADP [cytosol] + H+ [cytosol] + magnesium [cytosol] + phosphate [cytosol]. magnesium transport via ABC system (EC 3.6.3.2), no gene assigned.
- magnesium [cytosol] <-> magnesium [extracellular space]. magnesium transport in/out via permease (no H+), encoded by B463_RS15470 or B463_RS15620.
- ATP [cytosol] + H2O [cytosol] + D-ribose [cytosol] -> ADP [cytosol] + H+ [cytosol] + phosphate [cytosol] + D-ribose [extracellular space]. D-ribose transport out via ABC system, encoded by unknown genes and B463_RS05120.
- ATP [cytosol] + H2O [cytosol] + D-ribose [extracellular space] -> ADP [cytosol] + H+ [cytosol] + phosphate [cytosol] + D-ribose [cytosol]. D-ribose transport via ABC system (EC 3.6.3.17), encoded by (unknown gene and B463_RS05120 and unknown genes or B463_RS05125.